One subsystem of Path2Models BMID000000142019, a genome-scale metabolic model of Deferribacter desulfuricans (strain DSM 14783 / JCM 11476 / NBRC 101012 / SSM1): 1 reaction and 1 gene.
The model assigns no subsystems; reactions are grouped by the KEGG pathway of their KEGG reaction, so a group may be only a fragment of its pathway. Arrows are two-way because the pipeline did not curate directions.

- H(+) + S-adenosyl-L-homocysteine + feruloyl-CoA ⇌ S-adenosyl-L-methionine + caffeoyl-CoA in the intracellular. S-Adenosyl-L-methionine:caffeoyl-CoA 3-O-methyltransferase (EC 2.1.1.104), encoded by MetaCyc_GJ90_526_MONOMER.

Subsystem: Phenylpropanoid biosynthesis